One subsystem of AGORA2 Escherichia coli HM27, a genome-scale metabolic model of Escherichia coli HM27, version 2.01: 5 reactions and 5 genes.

- H2O + NAD+ + Ammonium <-> 2 H+ + Hydroxylamine + NADH in the cytosol. NADH:hydroxylamine oxidoreductase, encoded by WP_000458843.1 or HM27_RS07110.
- NADH + 2 Nitric oxide + 2 O2 -> H+ + NAD+ + 2 Nitrate in the cytosol. nitric oxide dioxygenase (EC 1.14.12.17), encoded by HM27_RS10795.
- H+ + NADPH + Nitrate -> H2O + NADP+ + Nitrite in the cytosol. nitrate reductase NADPH (EC 1.7.1.3), encoded by HM27_RS18230.
- NADPH + 2 Nitric oxide + 2 O2 -> H+ + NADP+ + 2 Nitrate in the cytosol. nitric oxide dioxygenase (EC 1.14.12.17), encoded by HM27_RS10795.
- H2O + 2 H+ + (-)-Ureidoglycolate -> CO2 + glyoxylate + 2 Ammonium in the cytosol. Ureidoglycolate hydrolase (EC 3.5.3.19), encoded by HM27_RS17625.

Subsystem: Nitrogen metabolism